59310.49 (emmamglass/ProbioticsAndWomensHealth): Pentose and glucuronate interconversions
Organism: Streptococcus macedonicus
12 reactions and 11 genes.
The model file names no subsystems; reactions are grouped by the subsystem or pathway that their identifiers have in BiGG, VMH, KEGG or MetaCyc, so a group may be only a fragment of its pathway.
Identifiers like lrs:PX52LOC_00995 are KEGG genes, often of other species, which seem to stand in for this genome's matching genes.

- 2-Dehydro-3-deoxy-D-xylonate ⇌ Glycolaldehyde + Pyruvate in the cytosol. 2-Dehydro-3-Deoxy-D-Pentonate Glycolaldehyde-Lyase (Pyruvate-Forming) (EC 4.1.2.28), encoded by lrs:PX52LOC_00995.
- 3-keto-L-gulonate-6-phosphate + H+ → L-Xylulose 5-phosphate + CO2 in the cytosol. 3-dehydro-L-gulonate-6-phosphate carboxy-lyase (EC 4.1.1.85), encoded by stb:SGPB_1917.
- L-ribulose-5-phosphate ⇌ L-Xylulose 5-phosphate in the cytosol. Ribulose Phosphate 3 Epimerase (EC 5.-.-.-, 5.1.3.1, 5.1.3.22), encoded by stb:SGPB_1916.
- galacturonate ⇌ D-Tagaturonate in the cytosol. D-Galacturonate aldose-ketose-isomerase (EC 5.3.1.12), encoded by stb:SGPB_0959.
- D-Mannonate → H2O + 2-keto-3-deoxygluconate in the cytosol. D-mannonate hydro-lyase (EC 4.2.1.8), encoded by stb:SGPB_0958.
- NAD + 2-keto-3-deoxygluconate ⇌ 2,5-Diketo-3-deoxy-D-gluconate + NADH + H+ in the cytosol. 2-Dehydro-3-deoxy-D-gluconate:NAD+ 5-oxidoreductase (EC 1.1.1.125, 1.1.1.127), encoded by swa:A284_11480.
- L-Lyxulose + ATP ⇌ L-Xylulose 1-phosphate + ADP + H+ in the cytosol. Atp:L-Xylulose 1-Phosphotransferase (EC 2.7.1.5), encoded by ssf:SSUA7_0859.
- L-ribulose-5-phosphate ⇌ D-Xylulose5-phosphate in the cytosol. L-ribulose-5-phosphate 4-epimerase (EC 5.1.3.4), encoded by stb:SGPB_1915.
- beta-D-Xylose + NADP ⇌ D-Xylonolactone + NADPH + H+ in the cytosol. D-xylose:NADP+ 1-oxidoreductase (EC 1.1.1.179), encoded by ppy:PPE_00921.
- UTP + Glucose-1-phosphate ⇌ PPi + UDP-glucose in the cytosol. GALU (EC 2.7.7.9), encoded by stb:SGPB_1885.
- Glucuronide + H2O ⇌ Alcohol + beta-D-Glucuronic acid in the cytosol. beta-D-glucuronoside glucuronosohydrolase (EC 3.2.1.31), encoded by stb:SGPB_0962.
- beta-D-Glucuronic acid ⇌ D-Fructuronate in the cytosol. D-glucuronate aldose-ketose-isomerase (EC 5.3.1.12), encoded by stb:SGPB_0959.